Valine, leucine and isoleucine degradation in an organism or community that the file does not name
Subsystem of model (BioSystemsUM/merlinv4_paper), a genome-scale metabolic model of an organism or community that the file does not name. It holds 15 reactions and 9 genes.
The model file names no subsystems; reactions are grouped by the subsystem or pathway that their identifiers have in BiGG, VMH, KEGG or MetaCyc, so a group may be only a fragment of its pathway.

1. 3-Methylbut-2-enoyl-CoA+H2OH2O<=>3-Hydroxyisovaleryl-CoA, EC 4.2.1.17
   3-Methylbut-2-enoyl-CoA_null + H2O H2O_H2O <-> 3-Hydroxyisovaleryl-CoA_null  (11)
   Genes: CRv4_Au5_s10_g896_t1

2. (S)-3-Hydroxyisobutyryl-CoA+H2OH2O=>(S)-3-Hydroxyisobutyrate+CoenzymeA+H+, EC 3.1.2.4
   (S)-3-Hydroxyisobutyryl-CoA_null + H2O H2O_H2O -> (S)-3-Hydroxyisobutyrate_null + Coenzyme A_C21H32N7O16P3S + H+_H  (11)
   Genes: CRv4_Au5_s13_g5040_t1

3. (S)-3-Hydroxyisobutyrate+Nicotinamideadeninedinucleotide<=>Nicotinamideadeninedinucleotide-reduced+(S)-Methylmalonatesemialdehyde+H+, EC 1.1.1.31, 1.1.1.35
   (S)-3-Hydroxyisobutyrate_null + Nicotinamide adenine dinucleotide_C21H26N7O14P2 <-> Nicotinamide adenine dinucleotide - reduced_C21H27N7O14P2 + (S)-Methylmalonate semialdehyde_null + H+_H  (11)
   Genes: CRv4_Au5_s16_g6744_t1

4. 4-Methyl-2-oxopentanoate+Thiaminediphosphate+H+=>CO2CO2+3-Methyl-1-hydroxybutyl-ThPP, EC 1.2.4.4
   4-Methyl-2-oxopentanoate_C6H9O3 + Thiamine diphosphate_null + H+_H -> CO2 CO2_CO2 + 3-Methyl-1-hydroxybutyl-ThPP_null  (11)
   Genes: CRv4_Au5_s12_g3863_t1

5. 3-Methyl-1-hydroxybutyl-ThPP+LipoamideC8H15NOS2=>Thiaminediphosphate+S-(3-Methylbutanoyl)-dihydrolipoamide, EC 1.2.4.4
   3-Methyl-1-hydroxybutyl-ThPP_null + Lipoamide C8H15NOS2_null -> Thiamine diphosphate_null + S-(3-Methylbutanoyl)-dihydrolipoamide_null  (11)
   Genes: CRv4_Au5_s12_g3863_t1

6. CoenzymeA+S-(3-Methylbutanoyl)-dihydrolipoamide=>Isovaleryl-CoA+DihydrolipoamideC8H17NOS2, EC 2.3.1.168
   Coenzyme A_C21H32N7O16P3S + S-(3-Methylbutanoyl)-dihydrolipoamide_null -> Isovaleryl-CoA_null + Dihydrolipoamide C8H17NOS2_null  (11)
   Genes: CRv4_Au5_s4_g11844_t1

7. Thiaminediphosphate+3-Methyl-2-oxobutanoate+H+=>2-Methyl-1-hydroxypropyl-ThPP+CO2CO2, EC 1.2.4.4
   Thiamine diphosphate_null + 3-Methyl-2-oxobutanoate_C5H7O3 + H+_H -> 2-Methyl-1-hydroxypropyl-ThPP_null + CO2 CO2_CO2  (11)
   Genes: CRv4_Au5_s12_g3863_t1

8. 2-Methyl-1-hydroxypropyl-ThPP+LipoamideC8H15NOS2=>Thiaminediphosphate+S-(2-Methylpropanoyl)-dihydrolipoamide
   2-Methyl-1-hydroxypropyl-ThPP_null + Lipoamide C8H15NOS2_null -> Thiamine diphosphate_null + S-(2-Methylpropanoyl)-dihydrolipoamide_null  (11)
   Genes: CRv4_Au5_s12_g3863_t1

9. Thiaminediphosphate+H++(S)-3-Methyl-2-oxopentanoate=>CO2CO2+2-Methyl-1-hydroxybutyl-ThPP, EC 1.2.4.4
   Thiamine diphosphate_null + H+_H + (S)-3-Methyl-2-oxopentanoate_C6H9O3 -> CO2 CO2_CO2 + 2-Methyl-1-hydroxybutyl-ThPP_null  (11)
   Genes: CRv4_Au5_s12_g3863_t1

10. 2-Methyl-1-hydroxybutyl-ThPP+LipoamideC8H15NOS2=>Thiaminediphosphate+S-(2-Methylbutanoyl)-dihydrolipoamide
   2-Methyl-1-hydroxybutyl-ThPP_null + Lipoamide C8H15NOS2_null -> Thiamine diphosphate_null + S-(2-Methylbutanoyl)-dihydrolipoamide_null  (11)
   Genes: CRv4_Au5_s12_g3863_t1

11. CoenzymeA+S-(2-Methylbutanoyl)-dihydrolipoamide=>DihydrolipoamideC8H17NOS2+2-Methylbutanoyl-CoA, EC 2.3.1.168
   Coenzyme A_C21H32N7O16P3S + S-(2-Methylbutanoyl)-dihydrolipoamide_null -> Dihydrolipoamide C8H17NOS2_null + 2-Methylbutanoyl-CoA_null  (11)
   Genes: CRv4_Au5_s4_g11844_t1

12. CoenzymeA+(S)-Methylmalonatesemialdehyde+Nicotinamideadeninedinucleotide=>CO2CO2+Nicotinamideadeninedinucleotide-reduced+Propanoyl-CoA, EC 1.2.1.27
   Coenzyme A_C21H32N7O16P3S + (S)-Methylmalonate semialdehyde_null + Nicotinamide adenine dinucleotide_C21H26N7O14P2 -> CO2 CO2_CO2 + Nicotinamide adenine dinucleotide - reduced_C21H27N7O14P2 + Propanoyl-CoA_C24H36N7O17P3S  (11)
   Genes: CRv4_Au5_s16_g6565_t1

13. (S)-Methylmalonatesemialdehyde+Nicotinamideadeninedinucleotide+H2OH2O=>Nicotinamideadeninedinucleotide-reduced+Methylmalonate+H+, EC 1.2.1.3
   (S)-Methylmalonate semialdehyde_null + Nicotinamide adenine dinucleotide_C21H26N7O14P2 + H2O H2O_H2O -> Nicotinamide adenine dinucleotide - reduced_C21H27N7O14P2 + Methylmalonate_null + 2 H+_H  (11)
   Genes: CRv4_Au5_s12_g3076_t1

14. Acetoacetyl-CoA+H2OH2O+Acetyl-CoA=>CoenzymeA+HydroxymethylglutarylCoAC27H39N7O20P3S, EC 2.3.3.10
   Acetoacetyl-CoA_C25H36N7O18P3S + H2O H2O_H2O + Acetyl-CoA_C23H34N7O17P3S -> Coenzyme A_C21H32N7O16P3S + Hydroxymethylglutaryl CoA C27H39N7O20P3S_C27H40N7O20P3S  (3)
   Genes: CRv4_Au5_s16_g6630_t1

15. ATPC10H12N5O13P3+Bicarbonate+3-Methylbut-2-enoyl-CoA=>3-Methylglutaconyl-CoA+ADPC10H12N5O10P2+Phosphate, EC 6.4.1.4
   ATP C10H12N5O13P3_C10H12N5O13P3 + Bicarbonate_HCO3 + 3-Methylbut-2-enoyl-CoA_null -> 3-Methylglutaconyl-CoA_null + ADP C10H12N5O10P2_C10H12N5O10P2 + Phosphate_HPO4  (11)
   Genes: CRv4_Au5_s13_g4932_t1

Genes: CRv4_Au5_s16_g6744_t1, CRv4_Au5_s12_g3863_t1, CRv4_Au5_s10_g896_t1, CRv4_Au5_s13_g5040_t1, CRv4_Au5_s4_g11844_t1, CRv4_Au5_s16_g6630_t1, CRv4_Au5_s13_g4932_t1, CRv4_Au5_s16_g6565_t1, CRv4_Au5_s12_g3076_t1